1235790.0 (lanl/friendlyNets): Phenylalanine, tyrosine and tryptophan biosynthesis
Organism: Eubacterium sp. 14-2
21 reactions and 16 genes.
The model file names no subsystems; reactions are grouped by the subsystem or pathway that their identifiers have in BiGG, VMH, KEGG or MetaCyc, so a group may be only a fragment of its pathway.

1. ATP:shikimate 3-phosphotransferase, EC 2.7.1.71
   Shikimate + ATP -> 3-phosphoshikimate + ADP + H+  (cytosol)
   Genes: EOT21667.1

2. Phosphoenolpyruvate:3-phosphoshikimate 5-O-(1-carboxyvinyl)-transferase, EC 2.5.1.19
   Phosphoenolpyruvate + 3-phosphoshikimate <-> Phosphate + 5-O--1-Carboxyvinyl-3-phosphoshikimate  (cytosol)
   Genes: EOT27345.1

3. 5-O-(1-Carboxyvinyl)-3-phosphoshikimate phosphate-lyase (chorismate-forming), EC 4.2.3.5
   5-O--1-Carboxyvinyl-3-phosphoshikimate -> Phosphate + Chorismate  (cytosol)
   Genes: EOT27543.1

4. Chorismate pyruvate-lyase (amino-accepting), EC 4.1.3.27
   Chorismate + L-Glutamine -> Anthranilate + Pyruvate + L-Glutamate + H+  (cytosol)
   Genes: EOT24681.1 and EOT24680.1

5. N-(5-Phospho-D-ribosyl)anthranilate:pyrophosphate phosphoribosyl-transferase, EC 2.4.2.18
   Anthranilate + PRPP -> PPi + H+ + N-5-phosphoribosyl-anthranilate  (cytosol)
   Genes: EOT24679.1

6. N-(5-Phospho-beta-D-ribosyl)anthranilate ketol-isomerase, EC 5.3.1.24
   N-5-phosphoribosyl-anthranilate <-> 1-(2-carboxyphenylamino)-1-deoxyribulose 5-phosphate  (cytosol)
   Genes: EOT24677.1

7. 1-(2-Carboxyphenylamino)-1-deoxy-D-ribulose-5-phosphate carboxy-lyase(cyclizing), EC 4.1.1.48
   H+ + 1-(2-carboxyphenylamino)-1-deoxyribulose 5-phosphate -> H2O + CO2 + Indoleglycerol phosphate  (cytosol)
   Genes: EOT24678.1

8. (1S,2R)-1-C-(indol-3-yl)glycerol 3-phosphate D-glyceraldehyde-3-phosphate-lyase, EC 4.1.2.8, 4.2.1.20
   Indoleglycerol phosphate <-> Glyceraldehyde3-phosphate + indol  (cytosol)
   Genes: EOT24676.1 and EOT24675.1

9. L-serine hydro-lyase (adding indole; L-tryptophan-forming), EC 4.2.1.122, 4.2.1.20
   L-Serine + indol -> L-Tryptophan + H2O  (cytosol)
   Genes: EOT24676.1 and EOT24675.1

10. Chorismate pyruvatemutase, EC 5.4.99.5
   Chorismate -> Prephenate  (cytosol)
   Genes: EOT27831.1 or EOT27831.1

11. Prephenate:NAD+ oxidoreductase(decarboxylating), EC 1.3.1.12
   NAD + Prephenate -> NADH + p-hydroxyphenylpyruvate + CO2  (cytosol)
   Genes: EOT27346.1 or EOT27345.1

12. Prephenate:NADP+ oxidoreductase(decarboxylating), EC 1.3.1.13
   NADP + Prephenate -> NADPH + CO2 + p-hydroxyphenylpyruvate  (cytosol)
   Genes: EOT27346.1

13. prephenate hydro-lyase (decarboxylating; phenylpyruvate-forming), EC 4.2.1.51, 4.2.1.91
   H+ + Prephenate -> Phenylpyruvate + H2O + CO2  (cytosol)
   Genes: EOT27831.1 or EOT27831.1

14. chorismate pyruvate-lyase (amino-accepting; anthranilate-forming), EC 4.1.3.27
   NH3 + Chorismate -> H2O + Pyruvate + H+ + Anthranilate  (cytosol)
   Genes: EOT24681.1 and EOT24680.1

15. Shikimate:NADP+ 3-oxidoreductase, EC 1.1.1.25, 1.1.1.282
   NADP + Shikimate <-> 3-Dehydroshikimate + NADPH + H+  (cytosol)
   Genes: EOT21669.1

16. shikimate:NAD+ 3-oxidoreductase, EC 1.1.1.-, 1.1.1.282
   NAD + Shikimate <-> NADH + H+ + 3-Dehydroshikimate  (cytosol)
   Genes: EOT21669.1

17. L-quinate:NAD+ 3-oxidoreductase, EC 1.1.1.24, 1.1.1.282
   Quinate + NAD <-> NADH + H+ + 5-Dehydroquinate  (cytosol)
   Genes: EOT21669.1

18. 3-Dehydroquinate hydro-lyase, EC 4.2.1.10
   5-Dehydroquinate -> H2O + 3-Dehydroshikimate  (cytosol)
   Genes: EOT21668.1

19. L-quinate:NADP+ 3-oxidoreductase, EC 1.1.1.282
   NADP + Quinate <-> NADPH + H+ + 5-Dehydroquinate  (cytosol)
   Genes: EOT21669.1

20. Phosphoenolpyruvate:D-erythrose-4-phosphate C-(1-carboxyvinyl)transferase (phosphate hydrolysing, 2-carboxy-2-oxoethyl-forming), EC 2.5.1.54, 4.1.2.15
   H2O + Phosphoenolpyruvate + D-Erythrose4-phosphate -> Phosphate + DAHP  (cytosol)
   Genes: EOT21670.1

21. 2-Dehydro-3-deoxy-D-arabino-heptonate 7-phosphate phosphate-lyase (cyclyzing), EC 4.2.3.4
   DAHP -> 5-Dehydroquinate + Phosphate  (cytosol)
   Genes: EOT27753.1